SRR9220159.asm1 (Gibbons-Lab/2021_microbiome_course_data): Phosphonate and phosphinate metabolism
Organism: an organism or community that the file does not name
3 reactions and 1 gene.
The model file names no subsystems; reactions are grouped by the subsystem or pathway that their identifiers have in BiGG, VMH, KEGG or MetaCyc, so a group may be only a fragment of its pathway.

reaction | equation | compartment | EC | gene rule | PMID
2 aminoethylphosphonate pyruvate transaminase | 2-Aminoethylphosphonate + Pyruvate <-> L-Alanine + Phosphonoacetaldehyde + H+ | cytosol | - | - | -
Phosphonoaldehyde dehydrogenase   NADH | NADH + O2 + Phosphonoacetaldehyde <-> H2O + NAD+ + Phosphonoacetate | cytosol | - | - | -
Phosphonoacetate hydrolase | H2O + Phosphonoacetate -> Acetate + Phosphate | cytosol | - | k141_140_14 | -